Lactobacillus rhamnosus L34 (Tjmoutinho/Lactobacillus), a genome-scale metabolic model of Lacticaseibacillus rhamnosus: subsystems with one or two reactions
The model file names no subsystems; reactions are grouped by the subsystem or pathway that their identifiers have in BiGG, VMH, KEGG or MetaCyc, so a group may be only a fragment of its pathway.

Biosynthesis of siderophore group nonribosomal peptides
1. Isochorismate pyruvate-hydrolase (rxn02177_c), EC 3.3.2.1
   H2O + Isochorismate -> Pyruvate + 2,3-Dihydroxy-2,3-dihydrobenzoate  (cytosol)
   Genes: 1390384_._3_._peg_._2020

Limonene and pinene degradation
1. trans-2-Methyl-5-isopropylhexa-2,5-dienal dehydrogenase (rxn04271_c), EC 1.2.1.-
   H2O + NAD + trans-2-Methyl-5-isopropylhexa-2,5-dienal <-> NADH + 2 H+ + trans-2-Methyl-5-isopropylhexa-2,5-dienoic acid  (cytosol)
   Genes: 1390384_._3_._peg_._2291
2. cis-2-Methyl-5-isopropylhexa-2,5-dienal dehydrogenase (rxn04270_c), EC 1.2.1.-
   H2O + NAD + cis-2-Methyl-5-isopropylhexa-2,5-dienal <-> NADH + 2 H+ + cis-2-Methyl-5-isopropylhexa-2,5-dienoic acid  (cytosol)
   Genes: 1390384_._3_._peg_._2291

S-adenosyl-L-methionine cycle I
1. S-ribosylhomocysteine lyase (rxn05958_c), EC 4.4.1.21
   S-Ribosylhomocysteine -> Homocysteine + 4-5-dihydroxy-2-3-pentanedione  (cytosol)
   Genes: 1390384_._3_._peg_._2849

superpathway of purines degradation in plants
1. Guanosine aminohydrolase (rxn01547_c), EC 3.5.4.15
   H2O + H+ + Guanosine <-> NH3 + Xanthosine  (cytosol)
   Genes: 1390384_._3_._peg_._412

glycerol-3-phosphate to cytochrome bo oxidase electron transfer
1. sn-glycerol 3-phosphate:ubiquinone-8 oxidoreductase (rxn08556_c), EC 1.1.5.3, 1.1.99.5
   Glycerol-3-phosphate + Ubiquinone-8 -> Glycerone-phosphate + Ubiquinol-8  (cytosol)
   Genes: 1390384_._3_._peg_._2744
2. anaerobic glycerol-3-phosphate dehydrogenase (rxn08558_c), EC 1.1.5.3, 1.1.99.5
   Glycerol-3-phosphate + 2-Demethylmenaquinone 8 <-> Glycerone-phosphate + 2-Demethylmenaquinol 8  (cytosol)
   Genes: 1390384_._3_._peg_._2744

superpathway of (Kdo)2-lipid A biosynthesis
1. D-arabinose-5-phosphate aldose-ketose-isomerase (rxn01117_c), EC 5.3.1.13
   D-Arabinose5-phosphate <-> D-Ribulose5-phosphate  (cytosol)
   Genes: 1390384_._3_._peg_._1947

(aminomethyl)phosphonate degradation
1. diphosphate phosphohydrolase (rxn00001_c), EC 3.6.1.1
   H2O + PPi -> 2 Phosphate + H+  (cytosol)
   Genes: 1390384_._3_._peg_._425

beta-Alanine metabolism
1. N-Acetyl-beta-alanine amidohydrolase (rxn00658_c), EC 3.5.1.21
   H2O + N-Acetyl-beta-alanine <-> Acetate + beta-Alanine  (cytosol)
   Genes: 1390384_._3_._peg_._24 or 1390384_._3_._peg_._2495
2. beta-alanyl-CoA ammonia-lyase (acryloyl-CoA-forming) (rxn02182_c), EC 4.3.1.6
   beta-Alanyl-CoA <-> NH3 + Acrylyl-CoA  (cytosol)
   Genes: 1390384_._3_._peg_._2085

Phosphonate and phosphinate metabolism
1. CTP:ethanolamine-phosphate cytidylyltransferase (rxn02961_c), EC 2.7.7.14
   CTP + Ciliatine <-> PPi + H+ + CMPciliatine  (cytosol)
   Genes: 1390384_._3_._peg_._154

2-deoxy-D-glucose 6-phosphate degradation
1. 2-deoxy-D-gluconate 3-dehydrogenase (rxn02842_c), EC 1.1.1.125
   NAD + 2-Deoxy-D-gluconate <-> NADH + H+ + 3-Dehydro-2-deoxy-D-gluconate  (cytosol)
   Genes: 1390384_._3_._peg_._1948

pyruvate fermentation to opines
1. N-(D-1-carboxyethyl)-beta-alanine:NAD+ oxidoreductase (beta-alanine-forming) (rxn00655_c), EC 1.5.1.26
   H2O + NAD + beta-Alanopine <-> NADH + Pyruvate + H+ + beta-Alanine  (cytosol)
   Genes: 1390384_._3_._peg_._451

Fatty Acid Degradation
1. Acetyl-CoA:acetyl-CoA C-acetyltransferase (rxn00178_c), EC 2.3.1.9
   2 Acetyl-CoA <-> CoA + Acetoacetyl-CoA  (cytosol)
   Genes: 1390384_._3_._peg_._48 or 1390384_._3_._peg_._48
2. primary_alcohol:NAD+ oxidoreductase (rxn05871_c), EC 1.1.1.1, 1.1.1.71
   NAD + 1-Alcohol <-> NADH + H+ + RCHO  (cytosol)
   Genes: 1390384_._3_._peg_._1923 or 1390384_._3_._peg_._2856

Steroid biosynthesis
1. rxn07312 (rxn07312_c), EC 2.1.1.41
   S-Adenosyl-L-methionine + Cycloartenol <-> S-Adenosyl-homocysteine + H+ + 24-Methylenecycloartanol  (cytosol)
   Genes: 1390384_._3_._peg_._452
2. S-Adenosyl-L-methionine:zymosterol C-methyltransferase (rxn03063_c), EC 2.1.1.41
   S-Adenosyl-L-methionine + Zymosterol <-> S-Adenosyl-homocysteine + H+ + Fecosterol  (cytosol)
   Genes: 1390384_._3_._peg_._452

fructan biosynthesis
1. sucrose:sucrose 1'-beta-D-fructosyltransferase (rxn00012_c), EC 2.4.1.99
   2 Sucrose <-> D-Glucose + 1F-beta-D-Fructosylsucrose  (cytosol)
   Genes: 1390384_._3_._peg_._2028 or 1390384_._3_._peg_._27

glycerol degradation I
1. glycerol transport in/out via diffusion reversible (rxn05581_c)
   Glycerol [cytosol] <-> Glycerol [extracellular]
   Genes: 1390384_._3_._peg_._2743 or 1390384_._3_._peg_._2883

citrate lyase activation
1. ATP:3'-dephospho-CoA 5-triphosphoribosyltransferase (rxn09320_c), EC 2.4.2.52, 2.7.8.25
   ATP + Dephospho-CoA <-> Adenine + 2'-(5''-triphosphoribosyl)-3'-dephospho-CoA  (cytosol)
   Genes: 1390384_._3_._peg_._675

Clavulanic acid biosynthesis
1. rxn03762 (rxn03762_c), EC 2.5.1.66
   L-Arginine + Glyceraldehyde3-phosphate <-> Phosphate + H+ + L-N2-(2-Carboxyethyl)arginine  (cytosol)
   Genes: 1390384_._3_._peg_._1729

Aminobenzoate degradation
1. Acylamide aminohydrolase (rxn03869_c), EC 3.5.1.4
   H2O + Benzamide -> NH3 + Benzoate  (cytosol)
   Genes: 1390384_._3_._peg_._2165

Synthesis and degradation of ketone bodies
1. acetyl-CoA:acetoacetyl-CoA C-acetyltransferase (thioester-hydrolysing, carboxymethyl-forming) (rxn01454_c), EC 2.3.3.10, 4.1.3.5
   H2O + Acetyl-CoA + Acetoacetyl-CoA -> CoA + H+ + HMG-CoA  (cytosol)
   Genes: 1390384_._3_._peg_._50

Arachidonic acid metabolism
1. Glutathione: 15-HPETE oxidoreductase (rxn04841_c), EC 1.11.1.9
   2 GSH + 15(S)-HPETE <-> H2O + Oxidized glutathione + 15(S)-HETE  (cytosol)
   Genes: 1390384_._3_._peg_._989
2. Glutathione: 5-HPETE oxidoreductase (rxn04840_c), EC 1.11.1.9
   2 GSH + 5(S)-HPETE <-> H2O + Oxidized glutathione + 5-HETE  (cytosol)
   Genes: 1390384_._3_._peg_._989

Ether lipid metabolism
1. rxn07261 (rxn07261_c), EC 2.7.8.1
   CMP + 2 H+ + Plasmenylethanolamine <-> CDPethanolamine + 1-Alkenyl-2-acylglycerol  (cytosol)
   Genes: 1390384_._3_._peg_._565
2. CDPethanolamine:1-alkyl-2-acylglycerol ethanolaminephosphotransferase (rxn07100_c), EC 2.7.8.1
   CDPethanolamine + 1-Alkyl-2-acylglycerol <-> CMP + 2 H+ + 1-Alkyl-2-acylglycerophosphoethanolamine  (cytosol)
   Genes: 1390384_._3_._peg_._565

Lipoic acid metabolism
1. ATP:lipoate adenylyltransferase (rxn07584_c), EC 2.7.7.63
   ATP + Lipoate <-> PPi + Lipoyl-AMP  (cytosol)
   Genes: 1390384_._3_._peg_._370

succinoglycan biosynthesis
1. UDP galactose:undecaprenyl-phosphate galactose phosphotransferase (rxn01119_c), EC 2.7.8.6
   UDP-galactose + Undecaprenylphosphate <-> UMP + alpha-D-Galactosyl-diphosphoundecaprenol  (cytosol)
   Genes: 1390384_._3_._peg_._1184 or 1390384_._3_._peg_._1238

Selenocompound metabolism
1. selenophosphate:L-seryl-tRNASec selenium transferase (rxn09244_c), EC 2.9.1.1
   H+ + Selenophosphate + L-Seryl-tRNA(Sec) <-> Phosphate + L-Selenocysteinyl-tRNA(Sec)  (cytosol)
   Genes: 1390384_._3_._peg_._147 or 1390384_._3_._peg_._897

Polycyclic aromatic hydrocarbon degradation
1. rxn03921 (rxn03921_c), EC 1.2.1.-
   H2O + NAD + 1-Hydroxy-2-naphthaldehyde <-> NADH + 2 H+ + 1-Hydroxy-2-naphthoate  (cytosol)
   Genes: 1390384_._3_._peg_._2291
2. 2-formylbenzoate:NAD+ oxidoreductase (rxn03915_c), EC 1.2.1.78
   H2O + NAD + o-Formylbenzoic acid <-> NADH + 2 H+ + Phthalate  (cytosol)
   Genes: 1390384_._3_._peg_._2291

Lysine degradation
1. 6-Amino-2-oxohexanoate cyclation (rxn02916_c)
   2-Oxo-6-aminocaproate -> H2O + H+ + delta1-Piperideine-2-carboxylate  (cytosol)
2. N2-(D-1-carboxylethyl)-L-lysine:NADP+ oxidoreductase (L-lysine-forming) (rxn00314_c), EC 1.5.1.16
   H2O + NADP + Lysopine <-> NADPH + Pyruvate + L-Lysine + H+  (cytosol)
   Genes: 1390384_._3_._peg_._23

Flavone and flavonol biosynthesis
1. S-Adenosyl-L-methionine:5,7,4'-trihydroxyflavone 4'-O-methyltransferase (rxn02548_c), EC 2.1.1.75
   S-Adenosyl-L-methionine + Apigenin <-> S-Adenosyl-homocysteine + H+ + Acacetin  (cytosol)
   Genes: 1390384_._3_._peg_._1301

rubber biosynthesis
1. Farnesyl diphosphate:Isopentenyl diphosphate farnesyl cistransferase (rxn03843_c), EC 2.5.1.-
   Isopentenyldiphosphate + Farnesyldiphosphate -> PPi + H+ + trans,trans,cis-Geranylgeranyl diphosphate  (cytosol)
   Genes: 1390384_._3_._peg_._263

Nitrogen metabolism
1. nitrite:NADP+ oxidoreductase (rxn00572_c), EC 1.7.1.2, 1.7.1.3
   H2O + NADP + Nitrite <-> NADPH + H+ + Nitrate  (cytosol)
   Genes: 1390384_._3_._peg_._970

sophoraflavanone G biosynthesis
1. dimethylallyl-diphosphate:leachianone-G 2''-dimethylallyltransferase (rxn14090_c), EC 2.5.1.71
   DMAPP + Leachianone G <-> PPi + H+ + Sophoraflavanone G  (cytosol)
   Genes: 1390384_._3_._peg_._185

glycerol degradation V
1. Phosphoenolpyruvate:glycerone phosphotransferase (rxn00745_c), EC 2.7.1.121
   Phosphoenolpyruvate + Glycerone <-> Pyruvate + Glycerone-phosphate  (cytosol)
   Genes: 1390384_._3_._peg_._2635 or 1390384_._3_._peg_._2635 or 1390384_._3_._peg_._2636 or 1390384_._3_._peg_._2637

heterolactic fermentation
1. rxn11040 (rxn11040_c), EC 1.1.1.343, 1.1.1.44
   NAD + 6-Phospho-D-gluconate <-> NADH + CO2 + D-Ribulose5-phosphate  (cytosol)
   Genes: 1390384_._3_._peg_._160 or 1390384_._3_._peg_._2439

ATP biosynthesis
1. F(1)-ATPase (rxn10042_c), EC 3.6.3.14, 7.1.2.2
   ADP [cytosol] + Phosphate [cytosol] + 4 H+ [extracellular] <-> H2O [cytosol] + ATP [cytosol] + 3 H+ [cytosol]
   Genes: 1390384_._3_._peg_._666 and 1390384_._3_._peg_._667 and 1390384_._3_._peg_._669 and 1390384_._3_._peg_._670 and 1390384_._3_._peg_._671

D-Alanine metabolism
1. alanine racemase (rxn00283_c), EC 5.1.1.1
   L-Alanine <-> D-Alanine  (cytosol)
   Genes: (1390384_._3_._peg_._1720 or 1390384_._3_._peg_._2580) or 1390384_._3_._peg_._2422
2. D-AlanineD-Alanine ligase (ADP-forming) (rxn00851_c), EC 6.3.2.4
   ATP + 2 D-Alanine -> ADP + Phosphate + H+ + Ala-Ala  (cytosol)

Lipopolysaccharide biosynthesis
1. CTP:3-deoxy-D-manno-octulosonate cytidylyltransferase (rxn02405_c), EC 2.7.7.38
   CTP + KDO -> PPi + H+ + CMP-KDO  (cytosol)
   Genes: 1390384_._3_._peg_._264

superpathway of methylglyoxal degradation
1. D-lactate dehydrogenase (rxn08783_c), EC 1.1.-.-, 1.1.2.4, 1.1.5.-
   D-Lactate + Ubiquinone-8 -> Pyruvate + Ubiquinol-8  (cytosol)
   Genes: 1390384_._3_._peg_._1362 or 1390384_._3_._peg_._2331

aerobic respiration I (cytochrome c)
1. dihydronicotinamide adenine dinucleotide-coenzyme Q reductase (rxn08975_c), EC 1.6.5.2, 1.6.5.3, 1.6.5.9
   NADH + H+ + Ubiquinone-8 -> NAD + Ubiquinol-8  (cytosol)
   Genes: 1390384_._3_._peg_._1732

dibenzothiophene desulfurization
1. 2'-hydroxybiphenyl-2-sulfinate sulfohydrolase (rxn05060_c), EC 3.13.1.3
   H2O + 2'-Hydroxybiphenyl-2-sulfinate <-> Sulfite + 2-Biphenylol  (cytosol)
   Genes: 1390384_._3_._peg_._1845 or 1390384_._3_._peg_._1926

lactose degradation II
1. 3-Ketolactose galactohydrolase (rxn03273_c), EC 3.2.1.23
   H2O + 3-Ketolactose <-> beta-D-Glucose + 3-Keto-beta-D-galactose  (cytosol)
   Genes: 1390384_._3_._peg_._2497

Carotenoid biosynthesis
1. violaxanthin-neoxanthin isomerase (epoxide-opening) (rxn04757_c), EC 5.3.99.9
   Violaxanthin <-> Neoxanthin  (cytosol)
   Genes: 1390384_._3_._peg_._1339 or 1390384_._3_._peg_._1534
2. violaxanthin-neoxanthin isomerase (epoxide-opening) (rxn04760_c), EC 5.3.99.9
   9'-cis-Neoxanthin <-> 9-cis-Violaxanthin  (cytosol)
   Genes: 1390384_._3_._peg_._1339 or 1390384_._3_._peg_._1534

Cyanoamino acid metabolism
1. (Z)-phenylacetaldehyde-oxime hydro-lyase (rxn07454_c), EC 4.99.1.7
   (Z)-Phenylacetaldehyde oxime <-> H2O + Benzyl cyanide  (cytosol)
   Genes: 1390384_._3_._peg_._1720 or 1390384_._3_._peg_._2580

ophiobolin F biosynthesis
1. geranylgeranyl-diphosphate:isopentenyl-diphosphate transtransferase (rxn05287_c), EC 2.5.1.81
   Isopentenyldiphosphate + Geranylgeranyl diphosphate -> PPi + H+ + pendp  (cytosol)
   Genes: (1390384_._3_._peg_._1373 or 1390384_._3_._peg_._1499) or 1390384_._3_._peg_._1498

Metabolism of xenobiotics by cytochrome P450
1. Trichloroethanol:NAD+ oxidoreductase (rxn04908_c), EC 1.1.1.1
   NADH + H+ + Chloral hydrate <-> H2O + NAD + Trichloroethanol  (cytosol)
   Genes: 1390384_._3_._peg_._1923 or 1390384_._3_._peg_._2856

Glycosphingolipid biosynthesis - ganglio series
1. CMP-N-acetylneuraminate:alpha-N-acetylneuraminyl-2,3-beta-D-galactoside alpha-2,8-N-acetylneuraminyltransferase (rxn06735_c), EC 2.4.99.8
   CMP-N-acetylneuraminate + GM3 <-> CMP + H+ + GD3  (cytosol)
   Genes: 1390384_._3_._peg_._207
2. D-Galactosyl-N-acetyl-D-galactosaminyl-(N-acetylneuraminyl)-D- galactosyl-D-glucosylceramide galactohydrolase (rxn11612_c), EC 3.2.1.23
   H2O + GM1 <-> Galactose + GM2  (cytosol)
   Genes: 1390384_._3_._peg_._2497

Benzoate degradation
1. 4-Carboxymuconolactone carboxy-lyase (rxn02483_c), EC 4.1.1.44
   H+ + 4-Carboxymuconolactone -> CO2 + 3-oxoadipate-enol-lactone  (cytosol)
   Genes: 1390384_._3_._peg_._622 or 1390384_._3_._peg_._623
2. 4-hydroxybenzoate,NADH:oxygen oxidoreductase (1-hydroxylating, decarboxylating) (rxn00961_c), EC 1.14.13.64
   H2O + NAD + CO2 + Quinol -> NADH + O2 + 2 H+ + 4-Hydroxybenzoate  (cytosol)

long-chain fatty acid activation
1. acyl-coenzyme A ligase (rxn09449_c), EC 6.2.1.3
   ATP + CoA + ocdca -> PPi + AMP + H+ + strcoa  (cytosol)
   Genes: 1390384_._3_._peg_._1620
2. acyl-coenzyme A ligase (rxn05736_c), EC 6.2.1.3
   ATP + CoA + Myristic acid -> PPi + AMP + H+ + Myristoyl-CoA  (cytosol)
   Genes: 1390384_._3_._peg_._1620

L-lysine biosynthesis V
1. rxn04658 (rxn04658_c), EC 1.2.1.-
   NADPH + H+ + N2-Acetyl-L-aminoadipyl-delta-phosphate -> NADP + Phosphate + N2-Acetyl-L-aminoadipate semialdehyde  (cytosol)
   Genes: 1390384_._3_._peg_._2291

superpathway of cytosolic glycolysis (plants), pyruvate dehydrogenase and TCA cycle
1. 2-Oxoglutarate dehydrogenase complex (rxn08094_c), EC 1.2.1.M9, 1.2.4.2, 1.8.1.4
   NAD + CoA + 2-Oxoglutarate <-> NADH + CO2 + Succinyl-CoA  (cytosol)
   Genes: 1390384_._3_._peg_._2648

Drug metabolism - other enzymes
1. 5-fluorouridine monophosphate:diphosphate phospho-alpha-D-ribosyl-transferase (rxn11759_c), EC 2.4.2.10
   PRPP + 5-FU <-> PPi + 5-Fluorouridine monophosphate  (cytosol)
   Genes: 1390384_._3_._peg_._78
2. 5'-deoxy-5-fluorocytidine aminohydrolase (rxn11749_c), EC 3.5.4.5
   H2O + H+ + 5'-Deoxy-5-fluorocytidine <-> NH3 + Doxifluridine  (cytosol)
   Genes: 1390384_._3_._peg_._204

Styrene degradation
1. AMID5 (rxn03839_c), EC 3.5.1.4
   H2O + Acrylamide -> NH3 + Acrylate  (cytosol)
   Genes: 1390384_._3_._peg_._2165

C5-Branched dibasic acid metabolism
1. methyloxaloacetate carboxy-lyase (2-oxobutanoate-forming) (rxn00736_c), EC 4.1.1.3
   CO2 + 2-Oxobutyrate <-> H+ + Methyloxaloacetate  (cytosol)
   Genes: 1390384_._3_._peg_._351
2. (3S)-citramalyl-CoA hydro-lyase (itaconyl-CoA-forming) (rxn01805_c), EC 4.2.1.56
   L-Citramalyl-CoA <-> H2O + Itaconyl-CoA  (cytosol)
   Genes: 1390384_._3_._peg_._1224

Tyrosine metabolism
1. 4-Hydroxyphenylpyruvate:oxygen oxidoreductase (decarboxylating) (rxn00033_c), EC 1.2.3.13
   O2 + 2 p-hydroxyphenylpyruvate <-> 2 CO2 + 2 4-Hydroxyphenylacetate  (cytosol)
   Genes: 1390384_._3_._peg_._1346 or 1390384_._3_._peg_._52
2. 3,4-Dihydroxyphenylethyleneglycol:NAD+ oxidoreductase (rxn03333_c), EC 1.1.1.1
   NAD + 3,4-Dihydroxyphenylethyleneglycol <-> NADH + H+ + 3,4-Dihydroxymandelaldehyde  (cytosol)
   Genes: 1390384_._3_._peg_._1923 or 1390384_._3_._peg_._2856

sedoheptulose bisphosphate bypass
1. ATP:Sedoheptulose 7-phosphate 1-phosphotransferase (rxn01343_c), EC 2.7.1.11
   ATP + Sedoheptulose7-phosphate <-> ADP + H+ + Sedoheptulose 1,7-bisphosphate  (cytosol)
   Genes: 1390384_._3_._peg_._476 or 1390384_._3_._peg_._631

pentose phosphate pathway (oxidative branch) I
1. D-glucose-6-phosphate:NADP+ 1-oxidoreductase (rxn00604_c), EC 1.1.1.363, 1.1.1.49
   NADP + D-glucose-6-phosphate <-> NADPH + H+ + 6-phospho-D-glucono-1-5-lactone  (cytosol)
   Genes: 1390384_._3_._peg_._2858

2'-deoxymugineic acid phytosiderophore biosynthesis
1. S-adenosyl-L-methionine:S-adenosyl-L-methionine 3-amino-3-carboxypropyltransferase (rxn00055_c), EC 2.5.1.43
   3 S-Adenosyl-L-methionine <-> 4 H+ + 3 5-Methylthioadenosine + Nicotianamine  (cytosol)
   Genes: 1390384_._3_._peg_._2682

superpathway of pentose and pentitol degradation
1. D-Arabinonate hydro-lyase (rxn02172_c), EC 4.2.1.5
   D-Arabinonate <-> H2O + 2-Dehydro-3-deoxy-D-xylonate  (cytosol)
   Genes: 1390384_._3_._peg_._2632

superpathway of chorismate metabolism
1. 1,4-dihydroxy-2-naphthoate octaprenyltransferase (rxn08333_c), EC 2.5.1.74
   1-4-Dihydroxy-2-naphthoate + Farnesylfarnesylgeraniol -> CO2 + PPi + 2-Demethylmenaquinol 8  (cytosol)
2. S-adenosylmethione:2-demthylmenaquinole methyltransferase (menaquinone 8) (rxn08130_c), EC 2.1.1.163
   S-Adenosyl-L-methionine + 2-Demethylmenaquinol 8 -> S-Adenosyl-homocysteine + H+ + Menaquinol 8  (cytosol)

poly(ribitol phosphate) wall teichoic acid biosynthesis I (B. subtilis)
1. UDP-N-acetyl-D-mannosamine:N-acetyl-beta-D-glucosaminyldiphosphoundecaprenol beta-1,4-N-acetylmannosaminyltransferase (rxn03852_c), EC 2.4.1.187
   UDP-N-acetyl-D-mannosamine + Undecaprenyl diphospho N-acetyl-glucosamine -> UDP + N-Acetyl-beta-D-mannosaminyl-1,4-N-acetyl-D- glucosaminyldiphosphoundecaprenol  (cytosol)

enterobacterial common antigen biosynthesis
1. UDP-N-acetyl-D-glucosamine:undecaprenyl-phosphate N-acetyl-D-glucosamine phosphotransferase (rxn08040_c), EC 2.7.8.33
   UDP-N-acetylglucosamine + Undecaprenylphosphate -> UMP + Undecaprenyl diphospho N-acetyl-glucosamine  (cytosol)

L-isoleucine degradation I
1. (S)-3-methyl-2-oxopentanoate:NAD+ 2-oxidoreductase (CoA-methylbutanoylating) (rxn02269_c), EC 1.2.1.-, 1.2.1.25
   NAD + CoA + 3MOP -> NADH + CO2 + 2-Methylbutyryl-CoA  (cytosol)

L-leucine degradation I
1. 4-methyl-2-oxopentanoate:NAD+ oxidoreductase (CoA-mehtylpropanoylating) (rxn01207_c), EC 1.2.1.25
   NAD + CoA + 4MOP -> NADH + CO2 + Isovaleryl-CoA  (cytosol)